# Secondary bile acid biosynthesis - Microbacterium sp. Nx66
KEGG pathway minx00121
Organism: Microbacterium sp. Nx66 (Prokaryotes > Bacteria > Actinomycetota > Microbacterium)
Derived from the reference map by orthology, which does not show that the pathway is active here.
Only part of this genome's gene assignments is listed here.
Class: Metabolism > Lipid metabolism

The secondary bile acids are derived from the primary bile acids by the enzymatic action of intestinal bacteria through the process of deconjugation and dehydroxylation. The secondary bile acids in humans include deoxycholic acid and lithocholic acid, formed from the 7alpha-dehydroxylation of cholic acid and chenodeoxycholic acid, respectively.

## Genes
* cbh (MICNX66_0139): choloylglycine hydrolase [K01442; EC 3.5.1.24]
